One subsystem of Caulobacter crescentus CB15 SEED model (ModelSEED/ProjectNotebooks), a genome-scale metabolic model of Caulobacter vibrioides CB15: 6 reactions and 19 genes.

1. L-Isoleucine:2-oxoglutarate aminotransferase, EC 2.6.1.42
   2-Oxoglutarate + L-Isoleucine <-> L-Glutamate + 3MOP  (cytosol)
   Genes: peg.2903

2. (2S,3S)-3-Hydroxy-2-methylbutanoyl-CoA hydro-liase, EC 4.2.1.17
   2-methyl-3-hydroxy-butyryl-CoA <-> H2O + Tiglyl-CoA  (cytosol)
   Genes: peg.1711 or peg.1801 or peg.1838 or peg.2384 or peg.2557 or peg.3058 or peg.3163 or peg.396 or peg.75

3. (S)-2-methylbutanoyl-CoA:acceptor 2,3-oxidoreductase, EC 1.3.99.3
   FAD + 2-Methylbutyryl-CoA <-> FADH2 + Tiglyl-CoA  (cytosol)
   Genes: peg.1343

4. (2S,3S)-3-hydroxy-2-methylbutanoyl-CoA:NAD+ oxidoreductase, EC 1.1.1.35
   NAD + 2-methyl-3-hydroxy-butyryl-CoA <-> NADH + H+ + 2-Methylacetoacetyl-CoA  (cytosol)
   Genes: peg.3163

5. Propanoyl-CoA:acetyl-CoA C-acyltransferase, EC 2.3.1.16
   Acetyl-CoA + Propionyl-CoA <-> CoA + 2-Methylacetoacetyl-CoA  (cytosol)
   Genes: peg.264 or peg.3436 or peg.509 or peg.76 or peg.776 or peg.891

6. (S)-2-methylbutanoyl-CoA:oxygen 2,3-oxidoreductase, EC 1.3.99.2
   O2 + 2 2-Methylbutyryl-CoA -> 2 H2O + 2 Tiglyl-CoA  (cytosol)
   Genes: peg.1304 or peg.78

Genes: peg.2903, peg.1711, peg.1801, peg.1838, peg.2384, peg.2557, peg.3058, peg.3163, peg.396, peg.75, peg.264, peg.3436, peg.509, peg.76, peg.776, peg.891, peg.1343, peg.1304, peg.78

Subsystem: Isoleucine degradation